Pathway: Biosynthesis of secondary metabolites - Apostichopus japonicus (Japanese sea cucumber) (part 2 of 2)
KEGG pathway ajj01110
Organism: Apostichopus japonicus (Japanese sea cucumber) (Eukaryotes > Animals > other Deuterostomes > Echinoderms)
Derived from the reference map by orthology, which does not show that the pathway is active here.
Only part of this genome's gene assignments is listed here.

Further reactions
Phosphatidylserine <=> Phosphatidylethanolamine. Phosphatidylserine <=> Phosphatidylethanolamine + CO2 (R02055, EC 4.1.1.65). Catalysed by phosphatidylserine decarboxylase: 139980702.
Phosphatidylethanolamine <=> Phosphatidate. Phosphatidylethanolamine + H2O <=> Ethanolamine + Phosphatidate (R02051, EC 3.1.4.4). Catalysed by phospholipase D1/2: 139967809; phospholipase D3/4: 139970747.
Phosphatidate <=> CDP-diacylglycerol. CTP + Phosphatidate <=> Diphosphate + CDP-diacylglycerol (R01799, EC 2.7.7.41). Catalysed by phosphatidate cytidylyltransferase: 139968940.
Phosphatidylcholine <=> Phosphatidate. Phosphatidylcholine + H2O <=> Phosphatidate + Choline (R01310, EC 3.1.4.4). Catalysed by phospholipase D1/2: 139967809; phospholipase D3/4: 139970747.
Phosphatidate <=> 1-Acyl-sn-glycerol 3-phosphate. Phosphatidate + CoA <=> 1-Acyl-sn-glycerol 3-phosphate + Acyl-CoA (R02241, EC 2.3.1.51). Catalysed by lysophosphatidate acyltransferase: 139963517, 139964177; lysocardiolipin and lysophospholipid acyltransferase: 139970723, 139970728; lysophospholipid acyltransferase 1/2: 139985191; lysophosphatidic acid acyltransferase / lysophosphatidylinositol acyltransferase: 139963097; lysophosphatidiate acyltransferase: 139973064.
1,2-Diacyl-sn-glycerol <=> Phosphatidate. ATP + 1,2-Diacyl-sn-glycerol <=> ADP + Phosphatidate (R02240, EC 2.7.1.107). Catalysed by diacylglycerol kinase (ATP): 139954803, 139966971, 139967034, 139975192, 139979490.
Links Triacylglycerol and 1,2-Diacyl-sn-glycerol. Triacylglycerol + CoA <=> 1,2-Diacyl-sn-glycerol + Acyl-CoA (R02251, EC 2.3.1.20). Catalysed by diacylglycerol O-acyltransferase 1: 139965273.
Phosphatidylcholine <=> (9Z,12Z,15Z)-Octadecatrienoic acid. Phosphatidylcholine + H2O <=> 1-Acyl-sn-glycero-3-phosphocholine + (9Z,12Z,15Z)-Octadecatrienoic acid (R07859, EC 3.1.1.4). Catalysed by secretory phospholipase A2: 139957237, 139963722, 139963859, 139973434, 139975572, 139975805, 139975816, 139975955, 139978660, 139978938, 139979344; phospholipase B1, membrane-associated: 139970554; calcium-independent phospholipase A2: 139959418, 139960194, 139960646, 139981129.
Phosphatidylethanolamine <=> 1,2-Diacyl-sn-glycerol. Phosphatidylethanolamine + H2O <=> 1,2-Diacyl-sn-glycerol + Ethanolamine phosphate (R02052, EC 3.1.4.62). Catalysed by ceramide phosphoethanolamine synthase / phosphatidylethanolamine phospholipase C: 139968941.
Phosphatidylethanolamine <=> Phosphatidyl-N-methylethanolamine. S-Adenosyl-L-methionine + Phosphatidylethanolamine <=> S-Adenosyl-L-homocysteine + Phosphatidyl-N-methylethanolamine (R02056, EC 2.1.1.17). Catalysed by phosphatidylethanolamine/phosphatidyl-N-methylethanolamine N-methyltransferase: 139966072.
Phosphatidyl-N-methylethanolamine <=> Phosphatidyl-N-dimethylethanolamine. S-Adenosyl-L-methionine + Phosphatidyl-N-methylethanolamine <=> S-Adenosyl-L-homocysteine + Phosphatidyl-N-dimethylethanolamine (R03424, EC 2.1.1.71). Catalysed by phosphatidylethanolamine/phosphatidyl-N-methylethanolamine N-methyltransferase: 139966072.
Phosphatidyl-N-dimethylethanolamine <=> Phosphatidylcholine. S-Adenosyl-L-methionine + Phosphatidyl-N-dimethylethanolamine <=> S-Adenosyl-L-homocysteine + Phosphatidylcholine (R01320, EC 2.1.1.71). Catalysed by phosphatidylethanolamine/phosphatidyl-N-methylethanolamine N-methyltransferase: 139966072.
Phosphatidylethanolamine <=> 1,2-Diacyl-sn-glycerol. CDP-ethanolamine + 1,2-Diacyl-sn-glycerol <=> CMP + Phosphatidylethanolamine (R02057, EC 2.7.8.1). Catalysed by ethanolaminephosphotransferase: 139973894; choline/ethanolamine phosphotransferase: 139969518.
Phosphatidylserine <=> Phosphatidylethanolamine. Phosphatidylethanolamine + L-Serine <=> Phosphatidylserine + Ethanolamine (R07376, EC 2.7.8.29). Catalysed by phosphatidylserine synthase 2: 139969738.
ADP <=> ATP. ATP + NDP <=> ADP + Nucleoside triphosphate (R00331, EC 2.7.4.6). Catalysed by nucleoside-diphosphate kinase: 139973055, 139975464, 139980233; adenylate/nucleoside-diphosphate kinase: 139962557.
L-Ornithine <=> L-Glutamate 5-semialdehyde. L-Ornithine + 2-Oxoglutarate <=> L-Glutamate 5-semialdehyde + L-Glutamate (R00667, EC 2.6.1.13). Catalysed by ornithine--oxo-acid transaminase: 139967502.
L-Glutamate 5-semialdehyde <=> L-Glutamyl 5-phosphate. L-Glutamate 5-semialdehyde + Orthophosphate + NADP+ <=> L-Glutamyl 5-phosphate + NADPH + H+ (R03313, EC 1.2.1.41). Catalysed by delta-1-pyrroline-5-carboxylate synthetase: 139967562.
L-Ornithine <=> Putrescine. L-Ornithine <=> Putrescine + CO2 (R00670, EC 4.1.1.17). Catalysed by ornithine decarboxylase: 139965001, 139969126, 139969130, 139969218, 139974445.
S-Adenosylmethioninamine + Putrescine <=> Spermidine. S-Adenosylmethioninamine + Putrescine <=> 5'-Methylthioadenosine + Spermidine (R01920, EC 2.5.1.16). Catalysed by spermidine synthase: 139975611, 139975757, 139976003.
sn-Glycerol 3-phosphate <=> Glycerone phosphate. sn-Glycerol 3-phosphate + NAD+ <=> Glycerone phosphate + NADH + H+ (R00842, EC 1.1.1.8). Catalysed by glycerol-3-phosphate dehydrogenase (NAD+): 139966353.
sn-Glycerol 3-phosphate <=> Glycerone phosphate. sn-Glycerol 3-phosphate + FAD <=> Glycerone phosphate + FADH2 (R00848, EC 1.1.5.3). Catalysed by glycerol-3-phosphate dehydrogenase: 139964619.
sn-Glycerol 3-phosphate <=> 1-Acyl-sn-glycerol 3-phosphate. sn-Glycerol 3-phosphate + Acyl-CoA <=> 1-Acyl-sn-glycerol 3-phosphate + CoA (R00851, EC 2.3.1.15). Catalysed by glycerol-3-phosphate O-acyltransferase 1/2: 139967403; glycerol-3-phosphate O-acyltransferase 3/4: 139967745.
D-Ribulose 5-phosphate <=> D-Xylulose 5-phosphate (R01529, EC 5.1.3.1). Catalysed by ribulose-phosphate 3-epimerase: 139966869.
3,4-Dihydroxy-5-polyprenylbenzoate <=> 3-Methoxy-4-hydroxy-5-polyprenylbenzoate. 3,4-Dihydroxy-5-polyprenylbenzoate + S-Adenosyl-L-methionine <=> 3-Methoxy-4-hydroxy-5-polyprenylbenzoate + S-Adenosyl-L-homocysteine (R08771, EC 2.1.1.114). Catalysed by polyprenyldihydroxybenzoate methyltransferase / 3-demethylubiquinol 3-O-methyltransferase: 139962654.
3-Methoxy-4-hydroxy-5-polyprenylbenzoate <=> 2-Polyprenyl-6-methoxyphenol. 3-Methoxy-4-hydroxy-5-polyprenylbenzoate <=> 2-Polyprenyl-6-methoxyphenol + CO2 (R08772, EC 4.1.1.130). Catalysed by 4-hydroxy-3-methoxy-5-polyprenylbenzoate decarboxylase: 139963568.
2-Polyprenyl-6-methoxy-1,4-benzoquinone <=> 2-Polyprenyl-3-methyl-6-methoxy-1,4-benzoquinone. 2-Polyprenyl-6-methoxy-1,4-benzoquinone + S-Adenosyl-L-methionine <=> 2-Polyprenyl-3-methyl-6-methoxy-1,4-benzoquinone + S-Adenosyl-L-homocysteine (R08774). Catalysed by 2-methoxy-6-polyprenyl-1,4-benzoquinol methylase: 139980915.
2-Polyprenyl-3-methyl-5-hydroxy-6-methoxy-1,4-benzoquinone <=> Ubiquinone. 2-Polyprenyl-3-methyl-5-hydroxy-6-methoxy-1,4-benzoquinone + S-Adenosyl-L-methionine <=> Ubiquinone + S-Adenosyl-L-homocysteine (R08781, EC 2.1.1.64). Catalysed by polyprenyldihydroxybenzoate methyltransferase / 3-demethylubiquinol 3-O-methyltransferase: 139962654.
2-Polyprenyl-3-methyl-6-methoxy-1,4-benzoquinone <=> 2-Polyprenyl-3-methyl-5-hydroxy-6-methoxy-1,4-benzoquinone. 2-Polyprenyl-3-methyl-6-methoxy-1,4-benzoquinone + NADH + Oxygen <=> 2-Polyprenyl-3-methyl-5-hydroxy-6-methoxy-1,4-benzoquinone + NAD+ + H2O (R13408, EC 1.14.13.253). Catalysed by 3-demethoxyubiquinone 3-hydroxylase (NADH): 139960537.
D-Fructose 6-phosphate <=> D-Fructose 1,6-bisphosphate. ATP + D-Fructose 6-phosphate <=> ADP + D-Fructose 1,6-bisphosphate (R00756, EC 2.7.1.11). Catalysed by 6-phosphofructokinase 1: 139954991, 139984967.
D-Fructose 1,6-bisphosphate <=> Glycerone phosphate + D-Glyceraldehyde 3-phosphate (R01068, EC 4.1.2.13). Catalysed by fructose-bisphosphate aldolase, class I: 139980992.
D-Glyceraldehyde 3-phosphate <=> Glycerone phosphate (R01015, EC 5.3.1.1). Catalysed by triosephosphate isomerase (TIM): 139975819, 139976517.
D-Glyceraldehyde 3-phosphate <=> 3-Phospho-D-glyceroyl phosphate. D-Glyceraldehyde 3-phosphate + Orthophosphate + NAD+ <=> 3-Phospho-D-glyceroyl phosphate + NADH + H+ (R01061, EC 1.2.1.12). Catalysed by glyceraldehyde 3-phosphate dehydrogenase (phosphorylating): 139976011.
D-Glyceraldehyde 3-phosphate + D-Fructose 6-phosphate <=> D-Erythrose 4-phosphate + D-Xylulose 5-phosphate. D-Fructose 6-phosphate + D-Glyceraldehyde 3-phosphate <=> D-Erythrose 4-phosphate + D-Xylulose 5-phosphate (R01067, EC 2.2.1.1). Catalysed by transketolase: 139961291.
D-Glyceraldehyde 3-phosphate + Sedoheptulose 7-phosphate <=> D-Xylulose 5-phosphate + D-Ribose 5-phosphate. Sedoheptulose 7-phosphate + D-Glyceraldehyde 3-phosphate <=> D-Ribose 5-phosphate + D-Xylulose 5-phosphate (R01641, EC 2.2.1.1). Catalysed by transketolase: 139961291.
D-Ribose 5-phosphate <=> 5-Phospho-alpha-D-ribose 1-diphosphate. ATP + D-Ribose 5-phosphate <=> AMP + 5-Phospho-alpha-D-ribose 1-diphosphate (R01049, EC 2.7.6.1). Catalysed by ribose-phosphate pyrophosphokinase: 139980252.
D-Ribose 5-phosphate <=> D-Ribulose 5-phosphate (R01056, EC 5.3.1.6). Catalysed by ribose 5-phosphate isomerase A: 139967462.
D-Glyceraldehyde 3-phosphate + Sedoheptulose 7-phosphate <=> D-Erythrose 4-phosphate + D-Fructose 6-phosphate. Sedoheptulose 7-phosphate + D-Glyceraldehyde 3-phosphate <=> D-Erythrose 4-phosphate + D-Fructose 6-phosphate (R08575, EC 2.2.1.2). Catalysed by transaldolase: 139970623.
D-Fructose 6-phosphate <=> D-Fructose 1,6-bisphosphate. D-Fructose 1,6-bisphosphate + H2O <=> D-Fructose 6-phosphate + Orthophosphate (R00762, EC 3.1.3.11). Catalysed by fructose-1,6-bisphosphatase I: 139978290, 139978577.
L-2-Aminoadipate <=> 2-Oxoadipate. L-2-Aminoadipate + 2-Oxoglutarate <=> 2-Oxoadipate + L-Glutamate (R01939, EC 2.6.1.39). Catalysed by kynurenine/2-aminoadipate aminotransferase: 139980333.
2-Oxoadipate <=> Glutaryl-CoA. 2-Oxoadipate + CoA + NAD+ <=> Glutaryl-CoA + CO2 + NADH + H+ (R01933, EC 1.2.1.-). Catalysed by dihydrolipoyl dehydrogenase: 139961941; 2-oxoglutarate dehydrogenase E2 component (dihydrolipoamide succinyltransferase): 139972147; 2-oxoadipate dehydrogenase E1 component: 139971374.
Glutaryl-CoA <=> Crotonoyl-CoA. Glutaryl-CoA + Electron-transferring flavoprotein <=> Crotonoyl-CoA + Reduced electron-transferring flavoprotein + CO2 (R02488, EC 1.3.8.6). Catalysed by glutaryl-CoA dehydrogenase: 139981424.
L-2-Aminoadipate 6-semialdehyde <=> N6-(L-1,3-Dicarboxypropyl)-L-lysine. N6-(L-1,3-Dicarboxypropyl)-L-lysine + NAD+ + H2O <=> L-Glutamate + L-2-Aminoadipate 6-semialdehyde + NADH + H+ (R02313, EC 1.5.1.9). Catalysed by alpha-aminoadipic semialdehyde synthase: 139961000.
N6-(L-1,3-Dicarboxypropyl)-L-lysine <=> L-Lysine. N6-(L-1,3-Dicarboxypropyl)-L-lysine + NADP+ + H2O <=> L-Lysine + 2-Oxoglutarate + NADPH + H+ (R00716, EC 1.5.1.8). Catalysed by alpha-aminoadipic semialdehyde synthase: 139961000.
L-2-Aminoadipate <=> L-2-Aminoadipate 6-semialdehyde. L-2-Aminoadipate 6-semialdehyde + NAD+ + H2O <=> L-2-Aminoadipate + NADH + H+ (R03102, EC 1.2.1.31). Catalysed by aldehyde dehydrogenase family 7 member A1: 139978666.
L-2-Aminoadipate <=> L-2-Aminoadipate 6-semialdehyde. L-2-Aminoadipate 6-semialdehyde + NADP+ + H2O <=> L-2-Aminoadipate + NADPH + H+ (R03103, EC 1.2.1.31). Catalysed by aldehyde dehydrogenase family 7 member A1: 139978666.
Cephalosporin C <=> (7R)-7-(5-Carboxy-5-oxopentanoyl)aminocephalosporinate. Cephalosporin C + H2O + Oxygen <=> (7R)-7-(5-Carboxy-5-oxopentanoyl)aminocephalosporinate + Ammonia + Hydrogen peroxide (R07400, EC 1.4.3.3). Catalysed by D-amino-acid oxidase: 139973964.
S-Adenosyl-L-methionine <=> S-Adenosylmethioninamine. S-Adenosyl-L-methionine + H+ <=> S-Adenosylmethioninamine + CO2 (R00178, EC 4.1.1.50). Catalysed by S-adenosylmethionine decarboxylase: 139963115.
L-Arginine <=> L-Citrulline. 2 L-Arginine + 4 Oxygen + 3 NADPH + 3 H+ <=> 2 Nitric oxide + 2 L-Citrulline + 3 NADP+ + 4 H2O (R00557, EC 1.14.13.39). Catalysed by nitric-oxide synthase, brain: 139980476, 139980682.
Propanoyl-CoA <=> (S)-Methylmalonyl-CoA. ATP + Propanoyl-CoA + HCO3- <=> ADP + Orthophosphate + (S)-Methylmalonyl-CoA (R01859, EC 6.4.1.3). Catalysed by propionyl-CoA carboxylase alpha subunit: 139975343; propionyl-CoA carboxylase beta subunit: 139975112.
Isocitrate <=> 2-Oxoglutarate. Isocitrate + NAD+ <=> 2-Oxoglutarate + CO2 + NADH + H+ (R00709, EC 1.1.1.41). Catalysed by isocitrate dehydrogenase (NAD+): 139960932, 139967320, 139978427.
Isocitrate <=> Oxalosuccinate. Isocitrate + NADP+ <=> Oxalosuccinate + NADPH + H+ (R01899, EC 1.1.1.42). Catalysed by isocitrate dehydrogenase: 139966527, 139983643.
Oxalosuccinate <=> 2-Oxoglutarate. Oxalosuccinate <=> 2-Oxoglutarate + CO2 (R00268, EC 1.1.1.42). Catalysed by isocitrate dehydrogenase: 139966527, 139983643.
(S)-Malate <=> Fumarate. (S)-Malate <=> Fumarate + H2O (R01082, EC 4.2.1.2). Catalysed by fumarate hydratase, class I: 139975655; fumarate hydratase, class II: 139971561.
D-Glucose 1-phosphate <=> alpha-D-Glucose 6-phosphate (R00959, EC 5.4.2.2). Catalysed by phosphoglucomutase: 139973983; phosphoglucomutase / phosphopentomutase: 139979894.
alpha-D-Glucose 6-phosphate <=> beta-D-Glucose 6-phosphate (R02739, EC 5.1.3.15, 5.3.1.9). Catalysed by glucose-6-phosphate 1-epimerase: 139979067; glucose-6-phosphate isomerase: 139960396.
beta-D-Glucose 6-phosphate <=> D-Glucono-1,5-lactone 6-phosphate. beta-D-Glucose 6-phosphate + NADP+ <=> D-Glucono-1,5-lactone 6-phosphate + NADPH + H+ (R02736, EC 1.1.1.363, 1.1.1.49). Catalysed by glucose-6-phosphate 1-dehydrogenase: 139961246; hexose-6-phosphate dehydrogenase: 139982430.
D-Glucono-1,5-lactone 6-phosphate <=> 6-Phospho-D-gluconate. D-Glucono-1,5-lactone 6-phosphate + H2O <=> 6-Phospho-D-gluconate (R02035, EC 3.1.1.31). Catalysed by 6-phosphogluconolactonase: 139959372; hexose-6-phosphate dehydrogenase: 139982430.
6-Phospho-D-gluconate <=> D-Ribulose 5-phosphate. 6-Phospho-D-gluconate + NADP+ <=> D-Ribulose 5-phosphate + CO2 + NADPH + H+ (R01528, EC 1.1.1.44). Catalysed by 6-phosphogluconate dehydrogenase: 139975538.
6-Phospho-D-gluconate <=> D-Ribulose 5-phosphate. 6-Phospho-D-gluconate + NAD+ <=> D-Ribulose 5-phosphate + CO2 + NADH + H+ (R10221, EC 1.1.1.343). Catalysed by 6-phosphogluconate dehydrogenase: 139975538.
beta-D-Glucose 6-phosphate <=> D-Glucono-1,5-lactone 6-phosphate. beta-D-Glucose 6-phosphate + NAD+ <=> D-Glucono-1,5-lactone 6-phosphate + NADH + H+ (R10907, EC 1.1.1.363). Catalysed by glucose-6-phosphate 1-dehydrogenase: 139961246.
alpha-D-Glucose 6-phosphate <=> beta-D-Fructose 6-phosphate (R02740, EC 5.3.1.9). Catalysed by glucose-6-phosphate isomerase: 139960396.
alpha-D-Glucose 6-phosphate <=> D-Fructose 6-phosphate (R13199, EC 5.3.1.9). Catalysed by glucose-6-phosphate isomerase: 139960396.
D-Glucose 1-phosphate <=> D-Glucose 6-phosphate (R08639, EC 5.4.2.2). Catalysed by phosphoglucomutase: 139973983.
D-Glucose 6-phosphate <=> D-Glucose. ATP + D-Glucose <=> ADP + D-Glucose 6-phosphate (R00299, EC 2.7.1.1). Catalysed by hexokinase: 139967762.
D-Glucono-1,5-lactone <=> D-Gluconic acid. D-Glucono-1,5-lactone + H2O <=> D-Gluconic acid (R01519, EC 3.1.1.17). Catalysed by gluconolactonase: 139974057.
D-Glucose 6-phosphate <=> D-Glucose. D-Glucose 6-phosphate + H2O <=> D-Glucose + Orthophosphate (R00303, EC 3.1.3.9). Catalysed by glucose-6-phosphatase: 139966601.
D-Glucose 6-phosphate <=> D-Fructose 6-phosphate (R00771, EC 5.3.1.9). Catalysed by glucose-6-phosphate isomerase: 139960396.
D-Glucose 6-phosphate <=> 1D-myo-Inositol 3-phosphate (R07324, EC 5.5.1.4). Catalysed by myo-inositol-1-phosphate synthase: 139983576.
1D-myo-Inositol 3-phosphate <=> myo-Inositol. 1D-myo-Inositol 3-phosphate + H2O <=> myo-Inositol + Orthophosphate (R01187, EC 3.1.3.25). Catalysed by myo-inositol-1(or 4)-monophosphatase: 139959085.
myo-Inositol <=> 2,4,6/3,5-Pentahydroxycyclohexanone. myo-Inositol + NAD+ <=> 2,4,6/3,5-Pentahydroxycyclohexanone + NADH + H+ (R01183, EC 1.1.1.18). Catalysed by myo-inositol 2-dehydrogenase / D-chiro-inositol 1-dehydrogenase: 139973841, 139976255, 139976314.
Starch <=> D-Glucose 1-phosphate. Starch + Orthophosphate <=> Amylose + D-Glucose 1-phosphate (R02111, EC 2.4.1.1). Catalysed by glycogen phosphorylase: 139971492; glycogen debranching enzyme: 139977022.
Starch <=> Maltose + Dextrin. Starch <=> Dextrin + Maltose (R02112, EC 3.2.1.1). Catalysed by alpha-amylase: 139965330, 139980034, 139982749, 139983050.
Maltodextrin <=> Maltose. Maltodextrin + H2O <=> Maltose (R11262, EC 3.2.1.1). Catalysed by alpha-amylase: 139965330, 139980034, 139982749, 139983050.
alpha,alpha-Trehalose <=> D-Glucose. alpha,alpha-Trehalose + H2O <=> 2 D-Glucose (R00010, EC 3.2.1.28). Catalysed by alpha,alpha-trehalase: 139978077.
Succinate <=> Succinyl-CoA. GTP + Succinate + CoA <=> GDP + Orthophosphate + Succinyl-CoA (R00432, EC 6.2.1.4). Catalysed by succinyl-CoA synthetase alpha subunit: 139967690; succinyl-CoA synthetase beta subunit: 139960839, 139975162.
Succinate <=> Succinyl-CoA. ITP + Succinate + CoA <=> IDP + Orthophosphate + Succinyl-CoA (R00727, EC 6.2.1.4). Catalysed by succinyl-CoA synthetase alpha subunit: 139967690; succinyl-CoA synthetase beta subunit: 139960839, 139975162.
Succinate <=> Fumarate. Quinone + Succinate <=> Hydroquinone + Fumarate (R02164, EC 1.3.5.1). Catalysed by succinate dehydrogenase (ubiquinone) flavoprotein subunit: 139984465; succinate dehydrogenase (ubiquinone) iron-sulfur subunit: 139975509; succinate dehydrogenase (ubiquinone) cytochrome b560 subunit: 139978004; succinate dehydrogenase (ubiquinone) membrane anchor subunit: 139977137.
L-Threonine <=> Glycine. L-Threonine <=> Glycine + Acetaldehyde (R00751, EC 4.1.2.48). Catalysed by threonine aldolase: 139959696.
L-Threonine <=> 2-Oxobutanoate. L-Threonine <=> 2-Oxobutanoate + Ammonia (R00996, EC 4.3.1.19). Catalysed by threonine dehydratase: 139976123; L-serine/L-threonine ammonia-lyase: 139981203.
Fe-coproporphyrin III <=> Coproporphyrin III. Fe-coproporphyrin III + 2 H+ <=> Coproporphyrin III + Fe2+ (R11329, EC 4.99.1.9). Catalysed by protoporphyrin/coproporphyrin ferrochelatase: 139966654.
Aminofructose 6-phosphate <=> Iminoerythrose 4-phosphate. Aminofructose 6-phosphate + D-Ribose 5-phosphate <=> Iminoerythrose 4-phosphate + Sedoheptulose 7-phosphate (R06590, EC 2.2.1.1). Catalysed by transketolase: 139961291.
AMP <=> ADP. ATP + AMP <=> 2 ADP (R00127, EC 2.7.4.3). Catalysed by adenylate kinase: 139963971, 139971691, 139984389; adenylate kinase: 139978238; adenylate/nucleoside-diphosphate kinase: 139962557.
AMP <=> IMP. AMP + H2O <=> IMP + Ammonia (R00181, EC 3.5.4.6). Catalysed by AMP deaminase: 139976763, 139976869.
IMP <=> 1-(5'-Phosphoribosyl)-5-formamido-4-imidazolecarboxamide. IMP + H2O <=> 1-(5'-Phosphoribosyl)-5-formamido-4-imidazolecarboxamide (R01127, EC 3.5.4.10). Catalysed by phosphoribosylaminoimidazolecarboxamide formyltransferase / IMP cyclohydrolase: 139966560.
IMP <=> Xanthosine 5'-phosphate. IMP + NAD+ + H2O <=> Xanthosine 5'-phosphate + NADH + H+ (R01130, EC 1.1.1.205). Catalysed by IMP dehydrogenase: 139962006.
Xanthosine 5'-phosphate <=> Xanthine. Xanthosine 5'-phosphate + Diphosphate <=> Xanthine + 5-Phospho-alpha-D-ribose 1-diphosphate (R02142, EC 2.4.2.8). Catalysed by hypoxanthine phosphoribosyltransferase: 139958374.
Xanthosine 5'-phosphate <=> Xanthosine. Xanthosine 5'-phosphate + H2O <=> Xanthosine + Orthophosphate (R02719, EC 3.1.3.5). Catalysed by 5'-nucleotidase: 139967422; 5'-nucleotidase: 139962869, 139965515, 139969427, 139969639, 139969654, 139969836, 139969838, 139969888, 139969899, 139969931, 139970170.
Xanthosine <=> Xanthine. Xanthosine + Orthophosphate <=> Xanthine + alpha-D-Ribose 1-phosphate (R02297, EC 2.4.2.1). Catalysed by purine-nucleoside phosphorylase: 139960850, 139960892.
AMP <=> ADP. Nucleoside triphosphate + AMP <=> NDP + ADP (R00333, EC 2.7.4.10). Catalysed by nucleoside-triphosphate--adenylate kinase: 139981940.
L-Asparagine <=> L-Aspartate. L-Asparagine + H2O <=> L-Aspartate + Ammonia (R00485, EC 3.5.1.1). Catalysed by L-asparaginase / beta-aspartyl-peptidase: 139970601, 139971880.
Sulfate <=> Adenylyl sulfate. ATP + Sulfate <=> Diphosphate + Adenylyl sulfate (R00529, EC 2.7.7.4). Catalysed by 3'-phosphoadenosine 5'-phosphosulfate synthase: 139968695.
L-Asparagine <=> L-Aspartate. ATP + L-Aspartate + L-Glutamine + H2O <=> AMP + Diphosphate + L-Asparagine + L-Glutamate (R00578, EC 6.3.5.4). Catalysed by asparagine synthase (glutamine-hydrolysing): 139959094.
N-Acetylornithine <=> L-Ornithine. N-Acetylornithine + H2O <=> Acetate + L-Ornithine (R00669, EC 3.5.1.14). Catalysed by aminoacylase: 139961701.
(S)-Lactate <=> Pyruvate. (S)-Lactate + NAD+ <=> Pyruvate + NADH + H+ (R00703, EC 1.1.1.27). Catalysed by L-lactate dehydrogenase: 139976181.
Ethanol <=> Acetaldehyde. Ethanol + NADP+ <=> Acetaldehyde + NADPH + H+ (R00746, EC 1.1.1.2). Catalysed by alcohol dehydrogenase (NADP+): 139981135, 139983216.
Ethanol <=> Acetaldehyde. Ethanol + NAD+ <=> Acetaldehyde + NADH + H+ (R00754, EC 1.1.1.1). Catalysed by S-(hydroxymethyl)glutathione dehydrogenase / alcohol dehydrogenase: 139969052.
5-Phosphoribosylamine <=> 5-Phospho-alpha-D-ribose 1-diphosphate. 5-Phosphoribosylamine + Diphosphate + L-Glutamate <=> L-Glutamine + 5-Phospho-alpha-D-ribose 1-diphosphate + H2O (R01072, EC 2.4.2.14). Catalysed by amidophosphoribosyltransferase: 139979976.
L-Leucine <=> 4-Methyl-2-oxopentanoate. L-Leucine + 2-Oxoglutarate <=> 4-Methyl-2-oxopentanoate + L-Glutamate (R01090, EC 2.6.1.42). Catalysed by branched-chain amino acid aminotransferase: 139969353, 139969374, 139969524.
Butanoyl-CoA <=> Crotonoyl-CoA. Butanoyl-CoA + FAD <=> FADH2 + Crotonoyl-CoA (R01175, EC 1.3.3.6, 1.3.8.1, 1.3.8.7). Catalysed by acyl-CoA oxidase: 139954873, 139954887, 139977419, 139980617, 139984050; butyryl-CoA dehydrogenase: 139980673, 139981644; acyl-CoA dehydrogenase: 139964208; short-chain 2-methylacyl-CoA dehydrogenase: 139967635.
alpha-D-Glucose <=> beta-D-Glucose (R01602, EC 5.1.3.3). Catalysed by aldose 1-epimerase: 139971315.
beta-D-Glucose <=> beta-D-Glucose 6-phosphate. ATP + beta-D-Glucose <=> ADP + beta-D-Glucose 6-phosphate (R01600, EC 2.7.1.1). Catalysed by hexokinase: 139967762.
beta-D-Glucose <=> beta-D-Glucose 6-phosphate. beta-D-Glucose + ADP <=> beta-D-Glucose 6-phosphate + AMP (R09086, EC 2.7.1.147). Catalysed by ADP-dependent glucokinase: 139970422, 139979057.
alpha-D-Glucose <=> alpha-D-Glucose 6-phosphate. ATP + alpha-D-Glucose <=> ADP + alpha-D-Glucose 6-phosphate (R01786, EC 2.7.1.1). Catalysed by hexokinase: 139967762.
(S)-3-Hydroxybutanoyl-CoA <=> Acetoacetyl-CoA. (S)-3-Hydroxybutanoyl-CoA + NAD+ <=> Acetoacetyl-CoA + NADH + H+ (R01975, EC 1.1.1.35). Catalysed by 3-hydroxyacyl-CoA dehydrogenase: 139969204; enoyl-CoA hydratase / 3-hydroxyacyl-CoA dehydrogenase / 3,2-trans-enoyl-CoA isomerase: 139958954, 139976431.
2-Hexaprenyl-3-methyl-5-hydroxy-6-methoxy-1,4-benzoquinone <=> Ubiquinone-6. 2-Hexaprenyl-3-methyl-5-hydroxy-6-methoxy-1,4-benzoquinone + S-Adenosyl-L-methionine <=> Ubiquinone-6 + S-Adenosyl-L-homocysteine (R02175, EC 2.1.1.64). Catalysed by polyprenyldihydroxybenzoate methyltransferase / 3-demethylubiquinol 3-O-methyltransferase: 139962654.
Bilirubin <=> Bilirubin beta-diglucuronide. 2 UDP-glucuronate + Bilirubin <=> 2 UDP + Bilirubin beta-diglucuronide (R02389, EC 2.4.1.17). Catalysed by glucuronosyltransferase: 139965667, 139966082, 139966084, 139969028, 139974136, 139974412, 139974763, 139974821, 139978189, 139978286, 139978798, 139979228, 139980690, 139985029.
Bilirubin beta-diglucuronide <=> D-Urobilinogen. Bilirubin beta-diglucuronide + 2 H2O + 3 Reduced acceptor <=> D-Urobilinogen + 2 D-Glucuronate + 3 Acceptor (R04979, EC 3.2.1.31). Catalysed by beta-glucuronidase: 139981125.
Prunasin <=> Mandelonitrile. Prunasin + H2O <=> Mandelonitrile + D-Glucose (R02558, EC 3.2.1.21). Catalysed by beta-glucosidase: 139978617; beta-glucosidase: 139962992.
Long-chain acyl-CoA <=> Long-chain alcohol. Long-chain acyl-CoA + 2 NADPH + 2 H+ <=> Long-chain alcohol + 2 NADP+ + CoA (R10104, EC 1.2.1.84). Catalysed by alcohol-forming fatty acyl-CoA reductase: 139969791, 139969795.
Prunasin <=> Amygdalin. Prunasin + D-Glucose <=> Amygdalin + H2O (R02985, EC 3.2.1.21). Catalysed by beta-glucosidase: 139978617; beta-glucosidase: 139962992.
(S)-3-Hydroxybutanoyl-CoA <=> Crotonoyl-CoA. (S)-3-Hydroxybutanoyl-CoA <=> Crotonoyl-CoA + H2O (R03026, EC 4.2.1.17). Catalysed by enoyl-CoA hydratase: 139960436; enoyl-CoA hydratase / 3-hydroxyacyl-CoA dehydrogenase / 3,2-trans-enoyl-CoA isomerase: 139958954, 139976431; enoyl-CoA hydratase / long-chain 3-hydroxyacyl-CoA dehydrogenase: 139973063.
(S)-2-Methylbutanoyl-CoA <=> 2-Methylbut-2-enoyl-CoA. (S)-2-Methylbutanoyl-CoA + Acceptor <=> 2-Methylbut-2-enoyl-CoA + Reduced acceptor (R03172, EC 1.3.8.1, 1.3.8.5, 1.3.8.7). Catalysed by butyryl-CoA dehydrogenase: 139980673, 139981644; acyl-CoA dehydrogenase: 139964208; short-chain 2-methylacyl-CoA dehydrogenase: 139967635.
Links (S)-2-Methylbutanoyl-CoA and CoA. (S)-2-Methylbutanoyl-CoA + Enzyme N6-(dihydrolipoyl)lysine <=> CoA + [Dihydrolipoyllysine-residue (2-methylpropanoyl)transferase] S-(2-methylbutanoyl)dihydrolipoyllysine (R03174, EC 2.3.1.168). Catalysed by 2-oxoisovalerate dehydrogenase E2 component (dihydrolipoyl transacylase): 139956404.
Lathosterol <=> 5alpha-Cholest-8-en-3beta-ol (R03353, EC 5.3.3.5). Catalysed by cholestenol Delta-isomerase: 139961609.
Calcidiol <=> Vitamin D3. Calcidiol + [Oxidized NADPH---hemoprotein reductase] + H2O <=> Vitamin D3 + [Reduced NADPH---hemoprotein reductase] + Oxygen (R03611, EC 1.14.14.24). Catalysed by vitamin D 25-hydroxylase: 139969846.
5-Phosphoribosylamine <=> 5'-Phosphoribosylglycinamide. ATP + 5-Phosphoribosylamine + Glycine <=> ADP + Orthophosphate + 5'-Phosphoribosylglycinamide (R04144, EC 6.3.4.13). Catalysed by phosphoribosylamine--glycine ligase / phosphoribosylglycinamide formyltransferase / phosphoribosylformylglycinamidine cyclo-ligase: 139962595.
5'-Phosphoribosylglycinamide <=> 5'-Phosphoribosyl-N-formylglycinamide. 10-Formyltetrahydrofolate + 5'-Phosphoribosylglycinamide <=> Tetrahydrofolate + 5'-Phosphoribosyl-N-formylglycinamide (R04325, EC 2.1.2.2). Catalysed by phosphoribosylamine--glycine ligase / phosphoribosylglycinamide formyltransferase / phosphoribosylformylglycinamidine cyclo-ligase: 139962595.
5'-Phosphoribosyl-N-formylglycinamide <=> 2-(Formamido)-N1-(5'-phosphoribosyl)acetamidine. ATP + 5'-Phosphoribosyl-N-formylglycinamide + L-Glutamine + H2O <=> ADP + Orthophosphate + 2-(Formamido)-N1-(5'-phosphoribosyl)acetamidine + L-Glutamate (R04463, EC 6.3.5.3). Catalysed by phosphoribosylformylglycinamidine synthase: 139979634.
2-(Formamido)-N1-(5'-phosphoribosyl)acetamidine <=> Aminoimidazole ribotide. ATP + 2-(Formamido)-N1-(5'-phosphoribosyl)acetamidine <=> ADP + Orthophosphate + Aminoimidazole ribotide (R04208, EC 6.3.3.1). Catalysed by phosphoribosylamine--glycine ligase / phosphoribosylglycinamide formyltransferase / phosphoribosylformylglycinamidine cyclo-ligase: 139962595.
1-(5-Phospho-D-ribosyl)-5-amino-4-imidazolecarboxylate <=> Aminoimidazole ribotide. 1-(5-Phospho-D-ribosyl)-5-amino-4-imidazolecarboxylate <=> Aminoimidazole ribotide + CO2 (R04209, EC 4.1.1.21). Catalysed by phosphoribosylaminoimidazole carboxylase / phosphoribosylaminoimidazole-succinocarboxamide synthase: 139979534.
1-(5-Phospho-D-ribosyl)-5-amino-4-imidazolecarboxylate <=> 1-(5'-Phosphoribosyl)-5-amino-4-(N-succinocarboxamide)-imidazole. ATP + 1-(5-Phospho-D-ribosyl)-5-amino-4-imidazolecarboxylate + L-Aspartate <=> ADP + Orthophosphate + 1-(5'-Phosphoribosyl)-5-amino-4-(N-succinocarboxamide)-imidazole (R04591, EC 6.3.2.6). Catalysed by phosphoribosylaminoimidazole carboxylase / phosphoribosylaminoimidazole-succinocarboxamide synthase: 139979534.
1-(5'-Phosphoribosyl)-5-amino-4-(N-succinocarboxamide)-imidazole <=> 1-(5'-Phosphoribosyl)-5-amino-4-imidazolecarboxamide. 1-(5'-Phosphoribosyl)-5-amino-4-(N-succinocarboxamide)-imidazole <=> Fumarate + 1-(5'-Phosphoribosyl)-5-amino-4-imidazolecarboxamide (R04559, EC 4.3.2.2). Catalysed by adenylosuccinate lyase: 139959798.
1-(5'-Phosphoribosyl)-5-amino-4-imidazolecarboxamide <=> 1-(5'-Phosphoribosyl)-5-formamido-4-imidazolecarboxamide. 10-Formyltetrahydrofolate + 1-(5'-Phosphoribosyl)-5-amino-4-imidazolecarboxamide <=> Tetrahydrofolate + 1-(5'-Phosphoribosyl)-5-formamido-4-imidazolecarboxamide (R04560, EC 2.1.2.3). Catalysed by phosphoribosylaminoimidazolecarboxamide formyltransferase / IMP cyclohydrolase: 139966560.
(2S,3S)-3-Hydroxy-2-methylbutanoyl-CoA <=> 2-Methylacetoacetyl-CoA. (2S,3S)-3-Hydroxy-2-methylbutanoyl-CoA + NAD+ <=> 2-Methylacetoacetyl-CoA + NADH + H+ (R04203, EC 1.1.1.178, 1.1.1.35). Catalysed by 3-hydroxyacyl-CoA dehydrogenase: 139969204; enoyl-CoA hydratase / 3-hydroxyacyl-CoA dehydrogenase / 3,2-trans-enoyl-CoA isomerase: 139958954, 139976431; 3-hydroxyacyl-CoA dehydrogenase / 3-hydroxy-2-methylbutyryl-CoA dehydrogenase: 139962141.
(2S,3S)-3-Hydroxy-2-methylbutanoyl-CoA <=> 2-Methylbut-2-enoyl-CoA. (2S,3S)-3-Hydroxy-2-methylbutanoyl-CoA <=> 2-Methylbut-2-enoyl-CoA + H2O (R04204, EC 4.2.1.17). Catalysed by enoyl-CoA hydratase: 139960436; enoyl-CoA hydratase / 3-hydroxyacyl-CoA dehydrogenase / 3,2-trans-enoyl-CoA isomerase: 139958954, 139976431; enoyl-CoA hydratase / long-chain 3-hydroxyacyl-CoA dehydrogenase: 139973063.
Lathosterol <=> 7-Dehydrocholesterol. Lathosterol + 2 Ferrocytochrome b5 + Oxygen + 2 H+ <=> 7-Dehydrocholesterol + 2 Ferricytochrome b5 + 2 H2O (R07215, EC 1.14.19.20). Catalysed by Delta7-sterol 5-desaturase: 139965306, 139965314.
1,7-Dimethylxanthine <=> 1,7-Dimethyluric acid. 1,7-Dimethylxanthine + Oxygen + H2O <=> 1,7-Dimethyluric acid + Hydrogen peroxide (R07977, EC 1.17.3.2). Catalysed by xanthine dehydrogenase/oxidase: 139970485, 139970577, 139970665, 139971688, 139971689, 139979429.
alpha-D-Glucose <=> alpha-D-Glucose 6-phosphate. alpha-D-Glucose + ADP <=> alpha-D-Glucose 6-phosphate + AMP (R09085, EC 2.7.1.147). Catalysed by ADP-dependent glucokinase: 139970422, 139979057.
Very-long-chain (3R)-3-hydroxyacyl-CoA <=> Very-long-chain 3-oxoacyl-CoA. Very-long-chain (3R)-3-hydroxyacyl-CoA + NADP+ <=> Very-long-chain 3-oxoacyl-CoA + NADPH + H+ (R10826, EC 1.1.1.330). Catalysed by 17beta-estradiol 17-dehydrogenase / very-long-chain 3-oxoacyl-CoA reductase: 139983661.
Very-long-chain (3R)-3-hydroxyacyl-CoA <=> Very-long-chain trans-2,3-dehydroacyl-CoA. Very-long-chain (3R)-3-hydroxyacyl-CoA <=> Very-long-chain trans-2,3-dehydroacyl-CoA + H2O (R10827, EC 4.2.1.134). Catalysed by very-long-chain (3R)-3-hydroxyacyl-CoA dehydratase: 139979240, 139984369.
Very-long-chain trans-2,3-dehydroacyl-CoA <=> Very-long-chain acyl-CoA. Very-long-chain acyl-CoA + NADP+ <=> Very-long-chain trans-2,3-dehydroacyl-CoA + NADPH + H+ (R10828, EC 1.3.1.93). Catalysed by very-long-chain enoyl-CoA reductase: 139978351.
UDP-glucose <=> D-Glucose 1-phosphate. UDP-glucose + H2O <=> UMP + D-Glucose 1-phosphate (R00287, EC 3.6.1.9). Catalysed by ectonucleotide pyrophosphatase/phosphodiesterase family member 1/3: 139974207, 139974411.
UDP-glucose <=> D-Glucose 1-phosphate. UTP + D-Glucose 1-phosphate <=> Diphosphate + UDP-glucose (R00289, EC 2.7.7.9). Catalysed by UTP--glucose-1-phosphate uridylyltransferase: 139971905.
UDP-glucose <=> Amylose. UDP-glucose + Amylose <=> UDP + Amylose (R00292, EC 2.4.1.11). Catalysed by glycogen synthase: 139969712; glycogenin: 139975165, 139980577.
D-Fructose <=> D-Fructose 6-phosphate. ATP + D-Fructose <=> ADP + D-Fructose 6-phosphate (R00760, EC 2.7.1.1). Catalysed by hexokinase: 139967762.
Sucrose <=> D-Fructose. Sucrose + H2O <=> D-Fructose + D-Glucose (R00801, EC 3.2.1.10, 3.2.1.20, 3.2.1.48). Catalysed by alpha-glucosidase: 139970509, 139978388, 139979030, 139979435, 139980246; sucrase-isomaltase: 139975007; maltase-glucoamylase: 139975150; lysosomal alpha-glucosidase: 139959886, 139960485.
(S)-3-Methyl-2-oxopentanoic acid + Enzyme N6-(lipoyl)lysine <=> [Dihydrolipoyllysine-residue (2-methylpropanoyl)transferase] S-(2-methylbutanoyl)dihydrolipoyllysine + CO2 (R04225, EC 1.2.4.4). Catalysed by 2-oxoisovalerate dehydrogenase E1 component subunit alpha: 139970673; 2-oxoisovalerate dehydrogenase E1 component subunit beta: 139962495.
Episterol + 2 Ferrocytochrome b5 + Oxygen + 2 H+ <=> 5,7,24(28)-Ergostatrienol + 2 Ferricytochrome b5 + 2 H2O (R07505). Catalysed by Delta7-sterol 5-desaturase: 139965306, 139965314.
Enzyme N6-(dihydrolipoyl)lysine + NAD+ <=> Enzyme N6-(lipoyl)lysine + NADH + H+ (R07618, EC 1.8.1.4). Catalysed by dihydrolipoyl dehydrogenase: 139961941.

Other genes on the map
139973380: inositol monophosphatase 3-like [K15759; EC 3.1.3.7]
139963402: uncharacterized protein isoform X1 [K20247; EC 4.4.1.36]
139964250: uncharacterized protein [K20247; EC 4.4.1.36]

Modules complete in this genome
C10-C20 isoprenoid biosynthesis, non-plant eukaryotes (M00367)
C5 isoprenoid biosynthesis, mevalonate pathway (M00095)
Heme biosynthesis, animals and fungi, glycine => heme (M00868)
